Pathway: Sulfur cycle - Pontivivens nitratireducens
KEGG pathway mon01320
Organism: Pontivivens nitratireducens (Prokaryotes > Bacteria > Alphaproteobacteria > Pontivivens)
Projected from a reference pathway through KEGG orthologs, so not all of it need apply to this organism.
Class: Pathway map

[Reactions]
- Sulfate => Adenylyl sulfate. ATP + Sulfate <=> Diphosphate + Adenylyl sulfate (R00529, EC 2.7.7.4). Catalysed by sulfate adenylyltransferase: G8E03_15785.
- 3'-Phosphoadenylyl sulfate => Sulfite. Thioredoxin + 3'-Phosphoadenylyl sulfate <=> Thioredoxin disulfide + Sulfite + Adenosine 3',5'-bisphosphate (R02021, EC 1.8.4.8). Catalysed by phosphoadenosine phosphosulfate reductase: G8E03_08960.
- Sulfite => Hydrogen sulfide. Hydrogen sulfide + 3 NADP+ + 3 H2O <=> Sulfite + 3 NADPH + 3 H+ (R00858, EC 1.8.1.2). Catalysed by sulfite reductase (NADPH) hemoprotein beta-component: G8E03_08955.
- Thiosulfate => Sulfate. Thiosulfate + 5 H2O + 8 Ferricytochrome c <=> 2 Sulfate + 8 Ferrocytochrome c + 10 H+ (R10151). Catalysed by L-cysteine S-thiosulfotransferase: soxA (G8E03_02490); L-cysteine S-thiosulfotransferase: soxX (G8E03_02495); sulfur-oxidizing protein SoxY: G8E03_02510.
- Hydrogen sulfide => Sulfur. Hydrogen sulfide + 2 Ferricytochrome c <=> Sulfur + 2 Ferrocytochrome c + 2 H+ (R09499, EC 1.8.2.3). Catalysed by sulfide dehydrogenase [flavocytochrome c] flavoprotein chain: G8E03_02500; cytochrome subunit of sulfide dehydrogenase: G8E03_02505.
- Hydrogen sulfide => L-Cysteine. O-Acetyl-L-serine + Hydrogen sulfide <=> L-Cysteine + Acetate (R00897, EC 2.5.1.47). Catalysed by cysteine synthase: G8E03_03575.

[Modules complete in this genome]
- Cysteine biosynthesis, serine => cysteine (M00021)
- Sulfide oxidation, sulfide => sulfur (M00985)
